Coenzymes and prosthetic groups in an organism or community that the file does not name
Subsystem of lane122s000601_bin.9.p (franciscozorrilla/soil_auxo), a genome-scale metabolic model of an organism or community that the file does not name. It holds 3 reactions and 2 genes.
The model file names no subsystems; reactions are grouped by the subsystem or pathway that their identifiers have in BiGG, VMH, KEGG or MetaCyc, so a group may be only a fragment of its pathway.

reaction | equation | compartment | EC | gene rule | PMID
UPP3MT_2: Uroporphyrinogen methyltransferase | 2 S-Adenosyl-L-methionine + Uroporphyrinogen III → 2 S-Adenosyl-L-homocysteine + 2 H+ + Dihydrosirohydrochlorin | cytosol | 2.1.1.107 | - | -
SHCHD2_1: Sirohydrochlorin dehydrogenase  NAD | NAD+ + Dihydrosirohydrochlorin → H+ + NADH + Sirohydrochlorin | cytosol | 1.3.1.76 | NODE_3_length_10118_cov_1_879693_2 | -
SHCHF_2: Sirohydrochlorin ferrochetalase | Fe2+ + Sirohydrochlorin → 2 H+ + Siroheme | cytosol | 4.99.1.4 | NODE_395_length_1487_cov_0_749645_2 | -